Pentose and glucuronate interconversions - Bacillus subtilis subsp. subtilis 6051-HGW
KEGG pathway bsh00040
Organism: Bacillus subtilis subsp. subtilis 6051-HGW (Prokaryotes > Bacteria > Bacilli > Bacillus)
Genes are placed on KEGG's reference pathway by orthology. The organism may not use every step.
Class: Metabolism > Carbohydrate metabolism

## Reactions
- Pectate => 4-(4-Deoxy-alpha-D-gluc-4-enuronosyl)-D-galacturonate. Pectate <=> 4-(4-Deoxy-alpha-D-gluc-4-enuronosyl)-D-galacturonate + Pectate (R02361, EC 4.2.2.2). Catalysed by pectate lyase: pel (BSU6051_07560); pectate lyase C: pelC (BSU6051_34950).

## Modules complete in this genome
- Galacturonate degradation, bacteria, galacturonate => pyruvate + glyceraldehyde-3P (M00631)
